1403336.3 (emmamglass/PATHGENN): Ubiquinone and other terpenoid-quinone biosynthesis
Organism: Porphyromonas gingivalis AJW4
17 reactions and 12 genes.
The model file names no subsystems; reactions are grouped by the subsystem or pathway that their identifiers have in BiGG, VMH, KEGG or MetaCyc, so a group may be only a fragment of its pathway.
The model names genes by KEGG entries, such as mdv:C5Q96_00430. These are probably homologs, not this organism's own genes.

- L-Tyrosine + 2-Oxoglutarate <=> p-hydroxyphenylpyruvate + L-Glutamate in the cytosol. Tyrosine Transaminase (EC 2.6.1.1, 2.6.1.5, 2.6.1.57), encoded by mdv:C5Q96_00430 or metz:METMT2_0222.
- 2-Polyprenyl-6-methoxy-1,4-benzoquinone + S-Adenosyl-L-methionine <=> 2-Polyprenyl-3-methyl-6-methoxy-1,4-benzoquinone + S-Adenosyl-homocysteine + H+ in the cytosol. R08774 (EC 2.1.1.201), encoded by hmu:Hmuk_1274 or pgi:PG_0977 or pcre:NCTC12858_00265.
- 2dmmq7 + S-Adenosyl-L-methionine <=> S-Adenosyl-homocysteine + H+ + mql7 in the cytosol. S-Adenosyl-L-Methione:Demethylmenaquinone Methyltransferase (EC 2.1.1.163), encoded by hmu:Hmuk_1274 or pgi:PG_0977 or pcre:NCTC12858_00265.
- Demethylmenaquinol + S-Adenosyl-L-methionine <=> S-Adenosyl-homocysteine + H+ + Menaquinol in the cytosol. S-adenosyl-L-methione:demethylmenaquinol methyltransferase (EC 2.1.1.163), encoded by hmu:Hmuk_1274 or pgi:PG_0977 or pcre:NCTC12858_00265.
- 2-Octaprenyl-3-methyl-5-hydroxy-6-methoxy-1,4-benzoquinone + S-Adenosyl-L-methionine <=> Ubiquinone-8 + S-Adenosyl-homocysteine + 3 H+ in the cytosol. R05614 (EC 2.1.1.64), encoded by nmx:NMA510612_0442.
- 2-Octaprenyl-6-hydroxyphenol + S-Adenosyl-L-methionine <=> 2-Octaprenyl-6-methoxyphenol + S-Adenosyl-homocysteine + H+ in the cytosol. S-Adenosyl-L-Methionine:3-(All-Trans-Octaprenyl)Benzene-1,2-Diol 2-O-Methyltransferase (EC 2.1.1.222), encoded by nmx:NMA510612_0442.
- 3-Polyprenylcatechol + S-Adenosyl-L-methionine <=> 2-Polyprenyl-6-methoxyphenol + S-Adenosyl-homocysteine + H+ in the cytosol. S-Adenosyl-L-Methionine:3-Polyprenylcatechol 1-O-Methyltransferase; (EC 2.1.1.-, 2.1.1.222), encoded by nmx:NMA510612_0442.
- 2-Polyprenyl-3-methyl-5-hydroxy-6-methoxy-1,4-benzoquinone + S-Adenosyl-L-methionine <=> S-Adenosyl-homocysteine + Q in the cytosol. R08781 (EC 2.1.1.114, 2.1.1.64), encoded by nmx:NMA510612_0442.
- mql7 + NADH + H+ <=> Menaquinol + NAD in the cytosol. Nadh:Menaquinone Oxidoreductase (EC 1.6.5.2), encoded by dwd:DSCW_49790 or cvi:CV_0290.
- 2-Octaprenyl-6-methoxy-1,4-benzoquinone + S-Adenosyl-L-methionine => 2-Octaprenyl-3-methyl-6-methoxy-1,4-benzoquinone + S-Adenosyl-homocysteine + H+ in the cytosol. rxn03397_c (EC 2.1.1.201), encoded by hmu:Hmuk_1274 or pgi:PG_0977 or pcre:NCTC12858_00265.
- 4-Hydroxybenzoyl-CoA + H2O => 4-Hydroxybenzoate + CoA + H+ in the cytosol. 4-Hydroxybenzoyl-CoA hydrolase (EC 3.1.2.23), encoded by ceb:B0D95_01235.
- 4-Hydroxybenzoate + Farnesylfarnesylgeraniol => 3-Octaprenyl-4-hydroxybenzoate + PPi + H+ in the cytosol. All-Trans-Octaprenyl-Diphosphate:4-Hydroxybenzoate 3-Octaprenyltransferase (EC 2.5.1.-, 2.5.1.39), encoded by raf:RAF_ORF0954.
- Polyprenyl diphosphate + 4-Hydroxybenzoate <=> 4-Hydroxy-3-polyprenylbenzoate + PPi + H+ in the cytosol. Polyisopentenylpyrolinate:4-hydroxybenzoate nonaprenyltransferase (EC 2.5.1.-, 2.5.1.39), encoded by raf:RAF_ORF0954.
- Pyruvate + 4-Hydroxybenzoate => Chorismate in the cytosol. chorismate pyruvate-lyase (4-hydroxybenzoate-forming) (EC 4.1.3.40), no gene assigned.
- 1,4-Dihydroxy-2-naphthoyl-CoA + H2O => CoA + H+ + 1-4-Dihydroxy-2-naphthoate in the cytosol. 1,4-dihydroxy-2-naphthoyl-CoA hydrolase (EC 3.1.2.28), encoded by pet:PEIBARAKI_6760.
- 1-4-Dihydroxy-2-naphthoate + Phytyl diphosphate => Demethylphylloquinone + CO2 + PPi + 2 H+ in the cytosol. rxn04673 (EC 2.5.1.-), encoded by pgi:PG_2187.
- Demethylphylloquinone + S-Adenosyl-L-methionine => Vitamin K1 + S-Adenosyl-homocysteine + H+ in the cytosol. rxn04674 (EC 2.1.1.163), encoded by hmu:Hmuk_1274 or pgi:PG_0977 or pcre:NCTC12858_00265.

Genes: mdv:C5Q96_00430, metz:METMT2_0222, dwd:DSCW_49790, cvi:CV_0290, hmu:Hmuk_1274, pgi:PG_0977, pcre:NCTC12858_00265, ceb:B0D95_01235, pgi:PG_2187, nmx:NMA510612_0442, pet:PEIBARAKI_6760, raf:RAF_ORF0954